starch degradation V in an organism or community that the file does not name
Subsystem of C_symbiosum (DriesClose/Validation-PaRMMoSaHN), a genome-scale metabolic model of an organism or community that the file does not name. It holds 12 reactions and 4 genes.

- Ribose 1-phosphate <=> ribose-5-phosphate in the cytosol. D-Ribose 1,5-phosphomutase (EC 5.4.2.7, 2.7.5.6), encoded by NOEMGP_05600 or NOEMGP_11010.
- alpha-D-Hexose 1-phosphate <=> alpha-D-Hexose 6-phosphate in the cytosol. alpha-D-Hexose 1-phosphate 1,6-phosphomutase (EC 5.4.2.2, 2.7.5.1), encoded by NOEMGP_11010.
- Phosphate + Starch => Glucose-1-phosphate + Amylose in the cytosol. 1,4-alpha-D-Glucan:orthophosphate alpha-D-glucosyltransferase (EC 2.4.1.1), encoded by NOEMGP_04410.
- Glucose-1-phosphate <=> D-glucose-6-phosphate in the cytosol. alpha-D-Glucose 1-phosphate 1,6-phosphomutase (EC 5.4.2.2, 2.7.5.1), encoded by NOEMGP_11010.
- Phosphate + branching glycogen <=> Glucose-1-phosphate + glycogen(n-1)branch in the cytosol. glycogen phosphorylase (EC 2.4.1.1), encoded by NOEMGP_04410.
- Glucose-1-phosphate <=> beta-D-Glucose 6-phosphate in the cytosol. alpha-D-glucose 1,6-phosphomutase (EC 5.4.2.2, 2.7.5.1), encoded by NOEMGP_11010.
- Maltose + Amylotriose <=> D-Glucose + Maltotetraose in the cytosol. Amylomaltase (maltotriose) (EC 2.4.1.25, 2.4.1.3), encoded by NOEMGP_15695.
- Maltose + Maltotetraose <=> D-Glucose + Maltopentaose in the cytosol. Amylomaltase (maltotetraose) (EC 2.4.1.25, 2.4.1.3), encoded by NOEMGP_15695.
- Maltose + Maltopentaose <=> D-Glucose + Maltohexaose in the cytosol. Amylomaltase (maltopentaose) (EC 2.4.1.25, 2.4.1.3), encoded by NOEMGP_15695.
- Maltose + Maltohexaose <=> D-Glucose + Maltoheptaose in the cytosol. Amylomaltase (maltohexaose) (EC 2.4.1.25, 2.4.1.3), encoded by NOEMGP_15695.
- Ribose 1-phosphate <=> alpha-D-Ribose 5-phosphate in the cytosol. D-Ribose 1,5-phosphomutase (EC 5.4.2.7, 2.7.5.6), encoded by NOEMGP_05600 or NOEMGP_11010.
- Phosphate + Dextrin => Glucose-1-phosphate + Amylose in the cytosol. R06185 (EC 2.4.1.1), encoded by NOEMGP_04410.